Alginate biosynthesis in an organism or community that the file does not name
Subsystem of SRR9206076.asm1 (Gibbons-Lab/2021_microbiome_course_data), a genome-scale metabolic model of an organism or community that the file does not name. It holds 4 reactions and 2 genes.
The model file names no subsystems; reactions are grouped by the subsystem or pathway that their identifiers have in BiGG, VMH, KEGG or MetaCyc, so a group may be only a fragment of its pathway.

1. GDP mannose 6 dehydrogenase
   GDP-D-mannose + H2O + 2 Nicotinamide adenine dinucleotide => GDP D mannuronate + 3 H+ + 2 Nicotinamide adenine dinucleotide - reduced  (cytosol)
   Genes: k141_162_98

2. Prealginate biosynthesis from KT2440
   5 GDP D mannuronate [cytosol] + H2O [cytosol] => 5 GDP [cytosol] + 5 H+ [periplasm] + Prealginate KT2440 beta 1 4 linked copolymers of beta D mannuronic acid 5 units [periplasm]

3. O Acetylation of Alginate  5 units   acetyl coa dependent
   5 Acetyl-CoA [cytosol] + Prealginate KT2440 beta 1 4 linked copolymers of beta D mannuronic acid 5 units [periplasm] => Alginate 5 units of D mannuronate completelly acetylated [periplasm] + 5 Coenzyme A [cytosol]
   Genes: k141_435_7

4. Alginate secretion  AlgE dependent
   Alginate 5 units of D mannuronate completelly acetylated [periplasm] => Alginate 5 units of D mannuronate completelly acetylated [extracellular space]